Organism: Oxalobacter formigenes HOxBLS
Category: Metabolite Pathway / Metabolic
Propagated by homology from SMP0000829

Summary:
Serine biosynthesis is a major metabolic pathway in E. coli. Its end product, serine, is not only used in protein synthesis, but also as a precursor for the biosynthesis of glycine, cysteine, tryptophan, and phospholipids. In addition, it directly or indirectly serves as a source of one-carbon units for the biosynthesis of various compounds. The biosynthesis of serine starts with 3-phosphoglyceric acid being metabolized by a NAD driven D-3-phosphoglycerate dehydrogenase / α-ketoglutarate reductase resulting in the release of a NADH, a hydrogen ion and a phosphohydroxypyruvic acid. The latter compound then interacts with an L-glutamic acid through a 3-phosphoserine aminotransferase / phosphohydroxythreonine aminotransferase resulting in oxoglutaric acid and DL-D-phosphoserine. The DL-D-phosphoserine can also be imported into the cytoplasm through a phosphonate ABC transporter. The DL-D-phosphoserine is dephosphorylated by interacting with a water molecule through a phosphoserine phosphatase resulting in the release of a phosphate and an L-serine L-serine is then metabolized by being dehydrated through either a L-serine dehydratase 2 or a L-serine dehydratase 1 resulting in the release of a water molecule, a hydrogen ion and a 2-aminoacrylic acid. The latter compound is an isomer of a 2-iminopropanoate which reacts spontaneously with a water molecule and a hydrogen ion resulting in the release of Ammonium and pyruvic acid. Pyruvic acid then interacts with a coenzyme A through a NAD driven pyruvate dehydrogenase complex resulting in the release of a NADH, a carbon dioxide and an acetyl-CoA.

Pathway: Serine Biosynthesis and Metabolism (SMP0400367, PW340014)